Pantothenate and CoA biosynthesis in Moraxella catarrhalis
Subsystem of 480.217 (emmamglass/ProbioticsAndWomensHealth), a genome-scale metabolic model of Moraxella catarrhalis. It holds 13 reactions and 14 genes.
The model file names no subsystems; reactions are grouped by the subsystem or pathway that their identifiers have in BiGG, VMH, KEGG or MetaCyc, so a group may be only a fragment of its pathway.
Identifiers like rub:GBA63_11955 are KEGG genes, often of other species, which seem to stand in for this genome's matching genes.

- 2 Pyruvate + H+ => CO2 + ALCTT in the cytosol. Acetolactate Synthase (EC 2.2.1.6), encoded by rub:GBA63_11955 or mct:MCR_1547 or mcat:MC25239_01480.
- ALCTT + NADPH + H+ <=> 2,3-Dihydroxy-isovalerate + NADP in the cytosol. 2,3-Dihydroxy-3-Methylbutanoate:Nadp+ Oxidoreductase (Isomerizing) (EC 1.1.1.86), encoded by mct:MCR_1546.
- 2,3-Dihydroxy-isovalerate => H2O + 3-Methyl-2-oxobutanoate in the cytosol. 2,3-Dihydroxy-3-methylbutanoate hydro-lyase (EC 4.2.1.9), encoded by moi:MOVS_03855.
- 3-Methyl-2-oxobutanoate + H2O + 5-10-Methylenetetrahydrofolate <=> 2-Dehydropantoate + Tetrahydrofolate in the cytosol. 3-CH3-2-OXOBUTANOATE-OH-CH3-XFER-RXN (EC 2.1.2.11), encoded by mcun:NCTC10297_00382.
- apo-ACP + CoA <=> Adenosine 3-5-bisphosphate + ACP in the cytosol. CoA:apo-[acyl-carrier-protein] pantetheinephosphotransferase (EC 2.7.8.-, 2.7.8.7), encoded by mct:MCR_1378.
- Pantetheine + ATP <=> Phosphopantetheine + ADP + H+ in the cytosol. ATP:pantothenate 4'-phosphotransferase (EC 2.7.1.33, 2.7.1.34), encoded by mct:MCR_0268.
- H2O + Dephospho-CoA <=> AMP + 2 H+ + Phosphopantetheine in the cytosol. Dephospho-CoA nucleotidohydrolase (EC 3.6.1.9), encoded by hco:LOKO_01610 or mcs:DR90_136.
- ATP + Phosphopantetheine => PPi + Dephospho-CoA in the cytosol. Pantetheine-Phosphate Adenylyltransferase (EC 2.7.7.3), encoded by mct:MCR_1710.
- Dephospho-CoA + ATP => ADP + CoA + H+ in the cytosol. Dephospho-Coa Kinase (EC 2.7.1.24), encoded by mcat:MC25239_00146 or ntt:TAO_1727.
- PAN + ATP <=> ADP + H+ + 4-phosphopantothenate in the cytosol. ATP:pantothenate 4'-phosphotransferase (EC 2.7.1.33), encoded by mct:MCR_0268.
- 4-phosphopantothenate + CTP + L-Cysteine => PPi + CMP + 2 H+ + (R)-4'-Phosphopantothenoyl-L-cysteine in the cytosol. (R)-4'-Phosphopantothenate:L-Cysteine Ligase (EC 6.3.2.5), encoded by mcs:DR90_535.
- (R)-4'-Phosphopantothenoyl-L-cysteine + H+ => CO2 + Phosphopantetheine in the cytosol. N-[(R)-4'-Phosphopantothenoyl]-L-cysteine carboxy-lyase (EC 4.1.1.36), encoded by mcs:DR90_535.
- N-Pantothenoylcysteine + ATP <=> ADP + H+ + (R)-4'-Phosphopantothenoyl-L-cysteine in the cytosol. ATP:pantothenate 4'-phosphotransferase (EC 2.7.1.33), encoded by mct:MCR_0268.